Nitrogen cycle - Synechocystis sp. PCC 6714
KEGG pathway syj01310
Organism: Synechocystis sp. PCC 6714 (Prokaryotes > Bacteria > Cyanobacteriota > Synechocystis)
Projected from a reference pathway through KEGG orthologs, so not all of it need apply to this organism.
Class: Pathway map

This map is essentially the same as map00910 Nitrogen metabolism, but an emphasis here is how chemical compounds are transformed as a biogeochemical cycle and how different microorganisms are involved in specific transformation processes represented by KEGG module M numbers. They include: nitrogen fixation of converting atmospheric nitrogen to ammonia by diazotrophs, such as Rhizobium and Klebsiella, nitrification or oxidation of ammonia to nitrite and nitrate by denitrifying bacteria, such as Nitrosospira, denitrification or reduction of nitrate ultimately to molecular nitrogen by denitrifying bacteria, such as Pseudomonas, dissimilatory nitrate reduction from nitrate to ammonia by many bacteria including Enterobacteria, and annamox or anaerobic ammonium oxidation for conversion of nitrite and ammonium ion directly to molecular nitrogen by certain Planctomycetota. In the nitrogen cycle, eukaryotes are involved only in the energy-consuming assimilatory nitrate reduction. More details of organism groups responsible for each transformation step can be viewed from Taxonomy mapping.

Assimilatory nitrate reduction, nitrate => ammonia (module M00531, complete in this genome)
1. Nitrate => Nitrite. Nitrite + H2O + 2 Oxidized ferredoxin <=> Nitrate + 2 Reduced ferredoxin (R00791, EC 1.7.7.2). Catalysed by ferredoxin-nitrate reductase: narB (D082_32870).
2. Nitrite => Ammonia. Ammonia + 2 H2O + 6 Oxidized ferredoxin <=> Nitrite + 6 Reduced ferredoxin + 6 H+ (R00790, EC 1.7.7.1). Catalysed by ferredoxin-nitrite reductase: nirA (D082_20400).

Modules complete in this genome
Assimilatory nitrate reduction, nitrate => ammonia (M00531)
